One subsystem of SRR9206371.asm1 (Gibbons-Lab/2021_microbiome_course_data), a genome-scale metabolic model of an organism or community that the file does not name: 50 reactions and 35 genes.
The model file names no subsystems; reactions are grouped by the subsystem or pathway that their identifiers have in BiGG, VMH, KEGG or MetaCyc, so a group may be only a fragment of its pathway.

1. Calcium / sodium antiporter (1:1)
   Calcium [cytosol] + Sodium [periplasm] <=> Calcium [periplasm] + Sodium [cytosol]
   Genes: k141_26_165
   Rhea 29255, 29256; MetaNetX MNXR96460

2. Iron (II) transport via ABC system (periplasm)
   ATP [cytosol] + Fe2+ [periplasm] + H2O [cytosol] => ADP [cytosol] + Fe2+ [cytosol] + H+ [cytosol] + Phosphate [cytosol]
   Genes: k141_56_44 or (k141_48_142 and k141_62_275)
   MetaNetX MNXR99504

3. Ferroxidase, EC 1.16.3.1
   4 Fe2+ + 4 H+ + O2 => 4 Iron (Fe3+) + 2 H2O  (cytosol)
   Genes: k141_62_39
   Rhea 11148, 11149; KEGG R00078; MetaNetX MNXR99561

4. Iron (II) transport in via proton symport (periplasm)
   Fe2+ [periplasm] + H+ [periplasm] => Fe2+ [cytosol] + H+ [cytosol]
   Genes: k141_23_2
   Rhea 29579, 29580; MetaNetX MNXR99501

5. Iron (+2) transport in via permease (no H+)
   Fe2+ [periplasm] => Fe2+ [cytosol]
   Genes: k141_26_166
   Rhea 28486, 28487; MetaNetX MNXR99505

6. Iron transport from ferric-dicitrate via ABC system (periplasm)
   ATP [cytosol] + Fe(III)dicitrate [periplasm] + H2O [cytosol] => ADP [cytosol] + 2 Citrate [cytosol] + Iron (Fe3+) [cytosol] + H+ [cytosol] + Phosphate [cytosol]
   Genes: k141_4_272 or (k141_62_275 and k141_62_276)
   MetaNetX MNXR99508

7. Fe-enterobactin transport via ABC system (periplasm), EC 3.6.3.34
   ATP [cytosol] + Fe-enterobactin [periplasm] + H2O [cytosol] => ADP [cytosol] + Fe-enterobactin [cytosol] + H+ [cytosol] + Phosphate [cytosol]
   Genes: k141_62_275 and k141_62_276
   MetaNetX MNXR99546

8. Fe-enterobactin reduction (Fe(III)-unloading)
   2 Fe-enterobactin + Reduced FMN => 2 Enterochelin + 2 Fe2+ + FMN C17H19N4O9P + 2 H+  (cytosol)
   MetaNetX MNXR99544

9. Enterochelin transport (secretion periplasm)
   Enterochelin [periplasm] + H+ [periplasm] => Enterochelin [extracellular space] + H+ [cytosol]
   MetaNetX MNXR99548

10. Ferroxidase, EC 1.16.3.1
   4 Fe2+ + 4 H+ + O2 => 4 Iron (Fe3+) + 2 H2O  (periplasm)
   Rhea 11148, 11149; KEGG R00078; MetaNetX MNXR99561

11. Iron (III) transport via ABC system (periplasm to cytoplasm), EC 3.6.3.30
   ATP [cytosol] + Iron (Fe3+) [periplasm] + H2O [cytosol] => ADP [cytosol] + Iron (Fe3+) [cytosol] + H+ [cytosol] + Phosphate [cytosol]
   Genes: k141_48_46 or (k141_48_46 and k141_4_272)
   Rhea 12332, 12333; MetaNetX MNXR99525

12. Mercury (Hg+2) ABC transporter (periplasm)
   ATP [cytosol] + H2O [cytosol] + Mercury charged 2 [cytosol] => ADP [cytosol] + H+ [cytosol] + Mercury charged 2 [periplasm] + Phosphate [cytosol]
   Genes: k141_30_93 or k141_62_118
   MetaNetX MNXR100623

13. Magnesium (+2) transport in via diffusion
   Magnesium [periplasm] => Magnesium [cytosol]
   Genes: k141_4_432
   Rhea 29827, 29828; MetaNetX MNXR101507

14. Magnesium (Mg+2) ABC transporter (ubtake, periplasm), EC 3.6.3.2
   ATP [cytosol] + H2O [cytosol] + Magnesium [periplasm] => ADP [cytosol] + H+ [cytosol] + Magnesium [cytosol] + Phosphate [cytosol]
   Genes: k141_25_86 or k141_26_9
   Rhea 10260, 10261; MetaNetX MNXR101505

15. Nitrious oxide transport (diffusion)
   Nitrous oxide [periplasm] <=> Nitrous oxide [cytosol]
   Genes: none (spontaneous)
   MetaNetX MNXR101797

16. Sodium proton antiporter (H:NA is 2) (periplasm)
   2 H+ [periplasm] + Sodium [cytosol] => 2 H+ [cytosol] + Sodium [periplasm]
   Genes: k141_26_43
   Rhea 29251, 29252; MetaNetX MNXR101915

17. Sodium transport out via proton antiport (cytoplasm to periplasm)
   H+ [periplasm] + Sodium [cytosol] => H+ [cytosol] + Sodium [periplasm]
   Genes: k141_26_80 or k141_59_19
   Rhea 29419, 29420; MetaNetX MNXR101803

18. Ammonia reversible transport (periplasm)
   Ammonium [periplasm] <=> Ammonium [cytosol]
   Genes: none (spontaneous)
   Rhea 28747, 28748; MetaNetX MNXR101950

19. O2 transport via diffusion (periplasm)
   O2 [periplasm] <=> O2 [cytosol]
   Genes: none (spontaneous)
   MetaNetX MNXR102090

20. Salmochelin S4 Fe III transport via ABC system periplasm
   ATP [cytosol] + H2O [cytosol] + Salmochelin-S4-Fe-III [periplasm] => ADP [cytosol] + H+ [cytosol] + Phosphate [cytosol] + Salmochelin-S4-Fe-III [cytosol]
   Genes: k141_62_275 and k141_62_276
   MetaNetX MNXR104256

21. Salmochelin S4 Fe III reduction Fe III unloading
   FADH2 + 2 Salmochelin-S4-Fe-III => FAD + 2 Fe2+ + 4 H+ + 2 Salmochelin-S4  (cytosol)
   MetaNetX MNXR104253

22. Salmochelin S4 transport secretion periplasm
   H+ [periplasm] + Salmochelin-S4 [periplasm] => H+ [cytosol] + Salmochelin-S4 [extracellular space]
   MetaNetX MNXR104261

23. Sulfate transport in via proton symport (periplasm to cytoplasm)
   H+ [periplasm] + Sulfate [periplasm] => H+ [cytosol] + Sulfate [cytosol]
   Genes: k141_59_6
   Rhea 28574, 28575; MetaNetX MNXR104466

24. Sulfate transport via ABC system (periplasm), EC 3.6.3.25
   ATP [cytosol] + H2O [cytosol] + Sulfate [periplasm] => ADP [cytosol] + H+ [cytosol] + Phosphate [cytosol] + Sulfate [cytosol]
   Genes: k141_29_202 or k141_7_28
   Rhea 10192, 10193; MetaNetX MNXR104655

25. Thiosulfate transport via ABC system (periplasm), EC 3.6.3.25
   ATP [cytosol] + H2O [cytosol] + Thiosulfate [periplasm] => ADP [cytosol] + H+ [cytosol] + Phosphate [cytosol] + Thiosulfate [cytosol]
   Genes: k141_29_202 or k141_7_28
   Rhea 29871, 29872; MetaNetX MNXR104964

26. Cadmium (Cd+2) ABC transporter (periplasm), EC 3.6.3.3, 3.6.3.46
   ATP [cytosol] + Cadmium [cytosol] + H2O [cytosol] => ADP [cytosol] + Cadmium [periplasm] + H+ [cytosol] + Phosphate [cytosol]
   Genes: k141_30_93 or k141_62_118
   Rhea 12132, 12133; MetaNetX MNXR96495

27. Cadmium (+2) transport in via permease (no H+)
   Cadmium [periplasm] => Cadmium [cytosol]
   Genes: k141_26_166
   Rhea 28707, 28708; MetaNetX MNXR96499

28. Cadmium (Cd+2) transport out via proton antiport (periplasm)
   Cadmium [cytosol] + H+ [periplasm] => Cadmium [periplasm] + H+ [cytosol]
   Genes: k141_30_34
   Rhea 28739, 28740; MetaNetX MNXR96497

29. Chloride transport out via proton antiport (2:1) (periplasm)
   2 Chloride [cytosol] + H+ [periplasm] => 2 Chloride [periplasm] + H+ [cytosol]
   Genes: k141_71_1
   Rhea 29567, 29568; MetaNetX MNXR96796

30. Chloride ion transport in via diffusion (periplasm)
   Chloride [periplasm] => Chloride [cytosol]
   Genes: k141_71_1

31. Cobalt (Co+2) ABC transporter (periplasm)
   ATP [cytosol] + Co2+ [cytosol] + H2O [cytosol] => ADP [cytosol] + Co2+ [periplasm] + H+ [cytosol] + Phosphate [cytosol]
   Genes: k141_30_93 or k141_62_118 or k141_71_70
   Rhea 32779, 32780; MetaNetX MNXR96819

32. Cobalt transport in via permease (no H+)
   Co2+ [periplasm] => Co2+ [cytosol]
   Genes: k141_26_166 or k141_4_432
   Rhea 28578, 28579; MetaNetX MNXR96821

33. Cobalt (Co+2) transport out via proton antiport (periplasm)
   Co2+ [cytosol] + H+ [periplasm] => Co2+ [periplasm] + H+ [cytosol]
   Genes: k141_30_34
   MetaNetX MNXR96820

34. Cobalt II transport via ABC system periplasm I
   ATP [cytosol] + Co2+ [periplasm] + H2O [cytosol] => ADP [cytosol] + Co2+ [cytosol] + H+ [cytosol] + Phosphate [cytosol]
   Genes: k141_30_88 or k141_71_70
   Rhea 32779, 32780; MetaNetX MNXR96862

35. Copper (Cu+2) ABC transporter (periplasm), EC 3.6.3.4
   ATP [cytosol] + Copper [cytosol] + H2O [cytosol] => ADP [cytosol] + Copper [periplasm] + H+ [cytosol] + Phosphate [cytosol]
   Genes: k141_30_93 or k141_62_118
   Rhea 10376, 10377; MetaNetX MNXR96950

36. Copper transport in via permease (no H+)
   Copper [periplasm] => Copper [cytosol]
   Genes: k141_26_166
   Rhea 28703, 28704; MetaNetX MNXR96951

37. Potassium ABC transporter (periplasm), EC 3.6.3.10, 3.6.3.12
   ATP [cytosol] + H2O [cytosol] + Potassium [periplasm] => ADP [cytosol] + H+ [cytosol] + Potassium [cytosol] + Phosphate [cytosol]
   Genes: (k141_62_117 and k141_62_118) or (k141_62_117 and k141_62_118 and k141_62_119) or (k141_62_117 and k141_62_118 and k141_62_121)
   Rhea 16777, 16778; MetaNetX MNXR100657

38. Potassium transport out via proton antiport (periplasm)
   H+ [periplasm] + Potassium [cytosol] => H+ [cytosol] + Potassium [periplasm]
   Genes: k141_31_14 or k141_62_384
   Rhea 29467, 29468; MetaNetX MNXR100939

39. Potassium transport in via proton symport (periplasm)
   H+ [periplasm] + Potassium [periplasm] => H+ [cytosol] + Potassium [cytosol]
   Genes: k141_25_36 or k141_48_137 or (k141_25_36 and k141_48_137)
   Rhea 28490, 28491; MetaNetX MNXR100951

40. Manganese (Mn+2) transport out via proton antiport (periplasm)
   H+ [periplasm] + Manganese [cytosol] => H+ [cytosol] + Manganese [periplasm]
   Genes: k141_30_34
   MetaNetX MNXR101669

41. Manganese transport in via permease (no H+)
   Manganese [periplasm] => Manganese [cytosol]
   Genes: k141_26_166
   Rhea 28699, 28700; MetaNetX MNXR101670

42. Manganese Mn2 transport via ABC system periplasm, EC 3.6.3.35
   ATP [cytosol] + H2O [cytosol] + Manganese [periplasm] => ADP [cytosol] + H+ [cytosol] + Manganese [cytosol] + Phosphate [cytosol]
   Genes: k141_29_79 or k141_48_202 or (k141_48_142 and k141_48_202) or (k141_48_142 and k141_62_275)
   Rhea 17365, 17366; MetaNetX MNXR101680

43. Nickle (Ni+2) ABC transporter (periplasm), EC 3.6.3.24
   ATP [cytosol] + H2O [cytosol] + Nickel [cytosol] => ADP [cytosol] + H+ [cytosol] + Nickel [periplasm] + Phosphate [cytosol]
   Genes: k141_30_93 or k141_62_118
   Rhea 15557, 15558; MetaNetX MNXR101955

44. Nickel (+2) transport in via permease (no H+)
   Nickel [periplasm] => Nickel [cytosol]
   Genes: k141_4_432
   Rhea 29831, 29832; MetaNetX MNXR101958

45. Nickle (Ni+2) transport out via proton antiport (periplasm)
   H+ [periplasm] + Nickel [cytosol] => H+ [cytosol] + Nickel [periplasm]
   Genes: k141_30_34
   MetaNetX MNXR101956

46. Nickel transport via ABC system (uptake, periplasm), EC 3.6.3.24
   ATP [cytosol] + H2O [cytosol] + Nickel [periplasm] => ADP [cytosol] + H+ [cytosol] + Nickel [cytosol] + Phosphate [cytosol]
   Genes: k141_46_2 or k141_71_70
   Rhea 15557, 15558; MetaNetX MNXR101959

47. Zinc (Zn+2) ABC transporter, efflux (periplasm), EC 3.6.3.5
   ATP [cytosol] + H2O [cytosol] + Zinc [cytosol] => ADP [cytosol] + H+ [cytosol] + Phosphate [cytosol] + Zinc [periplasm]
   Genes: k141_30_93 or k141_62_118
   Rhea 20621, 20622; MetaNetX MNXR105277

48. Zinc transport in via permease (no H+)
   Zinc [periplasm] => Zinc [cytosol]
   Genes: k141_26_166
   Rhea 29351, 29352; MetaNetX MNXR105280

49. Zinc (Zn+2) transport out via proton antiport (periplasm)
   H+ [periplasm] + Zinc [cytosol] => H+ [cytosol] + Zinc [periplasm]
   Genes: k141_30_34
   Rhea 28839, 28840; MetaNetX MNXR105278

50. Zinc (Zn+2) transport via ABC system (periplasm), EC 3.6.3.5
   ATP [cytosol] + H2O [cytosol] + Zinc [periplasm] => ADP [cytosol] + H+ [cytosol] + Phosphate [cytosol] + Zinc [cytosol]
   Genes: k141_29_79 or k141_48_202 or (k141_48_142 and k141_48_202)
   Rhea 29795, 29796; MetaNetX MNXR105281

Subsystem: Inorganic Ion Transport and Metabolism